Path2Models BMID000000141504: Valine, leucine and isoleucine biosynthesis
Organism: Francisella tularensis subsp. holarctica (strain OSU18)
17 reactions and 5 genes.
The model assigns no subsystems; reactions are grouped by the KEGG pathway of their KEGG reaction, so a group may be only a fragment of its pathway. Arrows are two-way because the pipeline did not curate directions.

- H2O + citraconate(2-) ⇌ D-erythro-3-methylmalate(2-) in the intracellular. R03898 (EC 4.2.1.35), encoded by FTH_1813 or FTH_1814. KEGG R03898.
- (2S)-2-isopropylmalate(2-) ⇌ 2-isopropylmaleate(2-) + H2O in the intracellular. 2-Isopropylmalate hydro-lyase (EC 4.2.1.33), encoded by FTH_1813 or FTH_1814. KEGG R03968.
- (2R,3S)-3-isopropylmalate(2-) ⇌ 2-isopropylmaleate(2-) + H2O in the intracellular. 3-Isopropylmalate hydro-lyase (EC 4.2.1.33), encoded by FTH_1813 or FTH_1814. KEGG R04001.
- 3-hydroxy-3-methyl-2-oxobutanoate ⇌ 2-acetyllactate in the intracellular. 2-Acetolactate methylmutase (EC 1.1.1.86, 5.4.99.3), encoded by FTH_0896. KEGG R03052, R05071.
- H(+) + 2 pyruvate ⇌ CO(2) + 2-acetyllactate in the intracellular. pyruvate:pyruvate acetaldehydetransferase (decarboxylating) (EC 2.2.1.6, 4.1.3.18), encoded by FTH_0895. KEGG R00006, R00226.
- H(+) + 2-oxobutanoate + pyruvate ⇌ (S)-2-hydroxy-2-ethyl-3-oxobutanoate + CO(2) in the intracellular. pyruvate:2-oxobutanoate acetaldehydetransferase (decarboxylating) (EC 2.2.1.6, 4.1.3.18), encoded by FTH_0895. KEGG R08648.
- (S)-2-hydroxy-2-ethyl-3-oxobutanoate ⇌ (R)-3-hydroxy-3-methyl-2-oxopentanoate in the intracellular. (S)-2-Aceto-2-hydroxybutanoate:NADP+ oxidoreductase (isomerizing) (EC 1.1.1.86, 5.4.99.3), encoded by FTH_0896. KEGG R05069.
- H(+) + (R)-3-hydroxy-3-methyl-2-oxopentanoate + NADPH ⇌ (2R,3R)-2,3-dihydroxy-3-methylpentanoate + NADP(+) in the intracellular. (R)-2,3-Dihydroxy-3-methylpentanoate:NADP+ oxidoreductase (isomerizing) (EC 1.1.1.86), encoded by FTH_0896. KEGG R05068.
- H(+) + 3-hydroxy-3-methyl-2-oxobutanoate + NADPH ⇌ NADP(+) + 2,3-dihydroxy-3-methylbutanoate in the intracellular. (R)-2,3-Dihydroxy-3-methylbutanoate:NADP+ oxidoreductase (isomerizing) (EC 1.1.1.86), encoded by FTH_0896. KEGG R04440.
- H2O + citraconate(2-) ⇌ D-citramalate(2-) in the intracellular. (R)-2-Methylmalate hydro-lyase (EC 4.2.1.35), encoded by FTH_1813 or FTH_1814. KEGG R03896.
- 3-methyl-2-oxobutanoate + L-alanine zwitterion ⇌ L-valine zwitterion + pyruvate in the intracellular. L-Valine:pyruvate aminotransferase (EC 2.6.1.66), encoded by FTH_0122. KEGG R01215.
- 3-methyl-2-oxobutanoate + L-glutamate ⇌ L-valine zwitterion + 2-oxoglutarate in the intracellular. L-Valine:2-oxoglutarate aminotransferase (EC 2.6.1.42, 2.6.1.6), encoded by FTH_0122. KEGG R01214.
- 2-oxoglutarate + L-isoleucine zwitterion ⇌ (S)-3-methyl-2-oxovalerate + L-glutamate in the intracellular. L-Isoleucine:2-oxoglutarate aminotransferase (EC 2.6.1.42, 2.6.1.67), encoded by FTH_0122. KEGG R02199.
- H2O + L-isoleucine zwitterion + NAD(+) ⇌ H(+) + NADH(2-) + NH4(+) + (S)-3-methyl-2-oxovalerate in the intracellular. L-Isoleucine:NAD+ oxidoreductase(deaminating) (EC 1.4.1.9), encoded by FTH_0122. KEGG R02196.
- H(+) + NADH(2-) + NH4(+) + 4-methyl-2-oxopentanoate ⇌ L-leucine zwitterion + H2O + NAD(+) in the intracellular. L-leucine:NAD+ oxidoreductase (deaminating) (EC 1.4.1.9), encoded by FTH_0122. KEGG R01088.
- 4-methyl-2-oxopentanoate + L-glutamate ⇌ L-leucine zwitterion + 2-oxoglutarate in the intracellular. L-Leucine:2-oxoglutarate aminotransferase (EC 2.6.1.42, 2.6.1.6, 2.6.1.67), encoded by FTH_0122. KEGG R01090.
- H(+) + NADH(2-) + NH4(+) + 3-methyl-2-oxobutanoate ⇌ L-valine zwitterion + H2O + NAD(+) in the intracellular. L-Valine:NAD+ oxidoreductase(deaminating) (EC 1.4.1.23, 1.4.1.9), encoded by FTH_0122. KEGG R01434.

Genes: FTH_0122, FTH_1813, FTH_1814, FTH_0896, FTH_0895